Gut microbiome atlas model msp_0237: Inositol phosphate metabolism
Organism: Roseburia sp. CAG:182 (metagenomic species pangenome msp_0237)
3 reactions.
The model file names no subsystems; reactions are grouped by the subsystem or pathway that their identifiers have in BiGG, VMH, KEGG or MetaCyc, so a group may be only a fragment of its pathway.

1. myo-Inositol 1-phosphate phosphahydrolase, EC 3.1.3.25
   H2O + Inositol 1-phosphate → Phosphate + H+ + L-Inositol  (cytosol)

2. myo-Inositol 4-phosphate phosphahydrolase, EC 3.1.3.25
   H2O + Inositol 4-phosphate → Phosphate + H+ + L-Inositol  (cytosol)

3. 2,4,6/3,5-Pentahydroxycyclohexanone hydro-lyase, EC 4.2.1.44
   2-Inosose → H2O + DKDI  (cytosol)